One subsystem of AGORA2 Bacillus cereus BAG1X2 1, a genome-scale metabolic model of Bacillus cereus BAG1X2 1, version 2.01: 13 reactions and 27 genes.

reaction | equation | compartment | EC | gene rule | PMID
S-Alkyl-L-cysteine S-oxide alkyl-sulfenate-lyase | S-Alkyl-L-cysteine S-oxide <=> 2-aminoacrylic acid + Alkyl sulfenate | cytosol | - | WP_016080280.1 or ICI_RS20355 or ICI_RS23600 or WP_001201921.1 or ICI_RS32585 | -
Adenosine phosphosulfate reductase (Menaquinol) | Menaquinol 8 + Phosphoadenosine phosphosulfate => 2 proton + Menaquinone 8 + adenosine 3,5-bismonophosphate(4-) + Sulfite | cytosol | 1.8.4.8 | 1053173.3.1268_12.peg | -
AMP,sulfite:glutathione-disulfide oxidoreductase | AMP + Oxidized glutathione + 2 proton + Sulfite => 5-adenylyl sulfate(2-) + 2 Reduced glutathione | cytosol | - | WP_016082964.1 | -
Thiosulfate thiol sulfurtransferase | 2 Reduced glutathione + thiosulfate(2-) <=> Oxidized glutathione + Hydrogen sulfide + Sulfite | cytosol | - | WP_001020767.1 or WP_016080188.1 or ICI_RS21035 or ICI_RS21220 | -
Sulfite reductase (ferredoxin) | 3 Oxidized ferredoxin + 3 Water + Hydrogen sulfide <=> 3 Reduced ferredoxin + 2 proton + Sulfite | cytosol | 1.8.7.1 | ICI_RS06355 | -
sulfite reductase (NADPH2) | 5 proton + 3 Nicotinamide adenine dinucleotide phosphate - reduced + Sulfite => 3 Water + Hydrogen sulfide + 3 Nicotinamide adenine dinucleotide phosphate | cytosol | 1.8.1.2 | 1053173.3.4667_15.peg | -
thiol-containing-reductant:hydroperoxide oxidoreductase | 2 Aryl thiol + Hydroperoxide <=> Water + alcohol + Oxidized thiol-containing reductant (R-S-S-R) | cytosol | - | WP_000924420.1 or WP_000633711.1 | -
2-mercaptoethanesulfonate,acetoacetate:NADP+ oxidoreductase | Acetoacetate + Coenzyme M + Nicotinamide adenine dinucleotide phosphate <=> Carbon dioxide + Nicotinamide adenine dinucleotide phosphate - reduced + 2-(2-Oxopropylthio)ethanesulfonate | cytosol | - | WP_001288078.1 | -
S-Methyl-3-phospho-1-thio-D-glycerate phosphohydrolase | Water + S-Methyl-3-phospho-1-thio-D-glycerate <=> proton + S-Methyl-1-thio-D-glycerate + hydrogenphosphate | cytosol | - | ICI_RS10115 or ICI_RS14125 or WP_016081801.1 | -
Sulfoacetaldehyde acetyltransferase | hydrogenphosphate + Sulfoacetaldehyde => Acetyl phosphate + proton + Sulfite | cytosol | 2.3.3.15 | ICI_RS10665 | -
FMN-dependent monooxygenase taurine | Reduced FMN + O2 + Taurine => Aminoacetaldehyde + FMN + Water + proton + Sulfite | cytosol | - | ICI_RS13700 | -
AMP,sulfite:thioredoxin-disulfide oxidoreductase(adenosine-5-phosphosulfate-forming) | Water + Phosphoadenosine phosphosulfate + Reduced thioredoxin => AMP + 2 proton + hydrogenphosphate + Sulfite + Oxidized thioredoxin | cytosol | 1.8.4.10 | ICI_RS06340 and ICI_RS06340 | -
Thioredoxin reductase (EC 1.8.1.9) | proton + Nicotinamide adenine dinucleotide phosphate - reduced + Oxidized thioredoxin <=> Nicotinamide adenine dinucleotide phosphate + Reduced thioredoxin | cytosol | 1.8.1.9 | ICI_RS24720 or ICI_RS06700 or ICI_RS01380 or ICI_RS23700 or WP_016082273.1 | -

Subsystem: Sulfur metabolism